AGORA2 Delftia acidovorans CCUG 274B: Others
Organism: Delftia acidovorans CCUG 274B
5 reactions and 10 genes.

1. Protein arginine iminohydrolase
   L-Arginyl-Protein + H2O + H+ ⇌ Ammonium + Protein L-citrulline  (cytosol)
   Genes: WP_016447615.1 or HMPREF9701_RS31480

2. Protein glutamine amidohydrolase
   Protein-Glutamine + H2O ⇌ Ammonium + Protein glutamate  (cytosol)
   Genes: HMPREF9701_RS15845

3. Tricarballylate oxidase
   Ubiquinone-8 + Tricarballylate → cis-Aconitate + Ubiquinol-8  (cytosol)
   Genes: HMPREF9701_RS15130 and HMPREF9701_RS15135

4. triphosphoribosyl-dephospho-CoA synthase
   ATP + Dephospho-CoA + H+ ⇌ Adenine + 2-(5-triphosphoribosyl)-3-dephospho-CoA  (cytosol)
   Genes: HMPREF9701_RS04095 or WP_012205354.1 or HMPREF9701_RS27075

5. Peptide-methionine thioredoxin-disulfide S-oxidoreductase
   H2O + Peptide-L-methionine + Oxidized thioredoxin ⇌ Peptide-L-methionine (R)-S-oxide + Reduced thioredoxin  (cytosol)
   Genes: HMPREF9701_RS05380 or HMPREF9701_RS26370

Genes: WP_016447615.1, HMPREF9701_RS31480, HMPREF9701_RS15845, HMPREF9701_RS15130, HMPREF9701_RS15135, HMPREF9701_RS04095, WP_012205354.1, HMPREF9701_RS27075, HMPREF9701_RS05380, HMPREF9701_RS26370